One subsystem of AGORA2 Escherichia coli TW09098, a genome-scale metabolic model of Escherichia coli TW09098, version 2.01: 77 reactions and 47 genes.

1. 2,3-Cyclic UMP 3-nucleotidohydrolase, EC 3.1.4.16
   2,3-cyclic UMP(1-) + Water => 3-UMP(2-) + proton  (cytosol)
   Genes: ECTW09098_RS01085

2. 2,3-Cyclic CMP 3-nucleotidohydrolase, EC 3.1.4.16
   2,3-Cyclic CMP + Water => 3-cmp + proton  (cytosol)
   Genes: ECTW09098_RS01085

3. 2,3-Cyclic AMP 3-nucleotidohydrolase, EC 3.1.4.16
   2,3-Cyclic AMP + Water => 3-AMP(2-) + proton  (cytosol)
   Genes: ECTW09098_RS01085

4. 2,3-Cyclic GMP 3-nucleotidohydrolase, EC 3.1.4.16
   2,3-Cyclic GMP + Water => 3-GMP + proton  (cytosol)
   Genes: ECTW09098_RS01085

5. Adenylate Kinase, EC 2.7.4.3
   AMP + ATP <=> 2 ADP  (cytosol)
   Genes: 1005519.3.686_17.peg

6. adenylate kinase (Inorganic triphosphate), EC 2.7.4.3
   AMP + triphosphate(5-) <=> ADP + Diphosphate  (cytosol)
   Genes: ECTW09098_RS22415

7. Adentylate Kinase (GTP), EC 2.7.4.10, 2.7.4.4
   AMP + GTP <=> ADP + GDP  (cytosol)
   Genes: 1005519.3.686_17.peg

8. Adenylate Cyclase, EC 4.6.1.1
   ATP => 3,5-cyclic AMP(1-) + Diphosphate  (cytosol)
   Genes: (ECTW09098_RS03180 or ECTW09098_RS07160) or (ECTW09098_RS07160 or ECTW09098_RS03180)

9. ADPribose Diphosphatase, EC 3.6.1.13
   ADPribose + Water => AMP + 2 proton + alpha-D-Ribose 5-phosphate  (cytosol)
   Genes: ECTW09098_RS07230

10. AMP nucleosidase, EC 3.2.2.4
   AMP + Water => Adenine + alpha-D-Ribose 5-phosphate  (cytosol)
   Genes: ECTW09098_RS12870

11. adenine deaminase, EC 3.5.4.2
   Adenine + Water + proton => Hypoxanthine + Ammonium  (cytosol)
   Genes: ECTW09098_RS03840

12. hypoxanthine dehydrogenase, EC 1.17.1.4
   Water + Hypoxanthine + Nicotinamide adenine dinucleotide => proton + Nicotinamide adenine dinucleotide - reduced + Xanthine  (cytosol)
   Genes: ECTW09098_RS23420 or ECTW09098_RS08085 or ECTW09098_RS08080 or ECTW09098_RS08075

13. Purine-Nucleoside Phosphorylase (Xanthosine), EC 2.4.2.-, 2.4.2.1
   hydrogenphosphate + xanthosine <=> alpha-D-Ribose 1-phosphate + Xanthine  (cytosol)
   Genes: ECTW09098_RS25015

14. Purine-Nucleoside Phosphorylase (Adenosine), EC 2.4.2.1
   Adenosine + hydrogenphosphate <=> Adenine + alpha-D-Ribose 1-phosphate  (cytosol)
   Genes: ECTW09098_RS25015

15. Ap4A hydrolase, EC 3.6.1.41
   P(1),P(4)-bis(5-adenosyl) tetraphosphate(4-) + Water => 2 ADP + 2 proton  (cytosol)
   Genes: ECTW09098_RS24680

16. 3, 5-Bisphosphate Nucleotidase, EC 3.1.3.7, 3.1.3.97
   Water + adenosine 3,5-bismonophosphate(4-) => AMP + hydrogenphosphate  (cytosol)
   Genes: ECTW09098_RS01080

17. ATPcytidine 5-Phosphotransferase, EC 2.7.1.213, 2.7.1.48
   ATP + Cytidine => ADP + CMP + proton  (cytosol)
   Genes: ECTW09098_RS12460

18. cytidine kinase (GTP), EC 2.7.1.213, 2.7.1.48
   Cytidine + GTP => CMP + GDP + proton  (cytosol)
   Genes: ECTW09098_RS12460

19. Cytidylate Kinase (CMP), EC 2.7.4.14, 2.7.4.25
   ATP + CMP <=> ADP + CDP  (cytosol)
   Genes: ECTW09098_RS20115

20. adenylate kinase (CTP)
   AMP + CTP <=> ADP + CDP  (cytosol)
   Genes: 1005519.3.686_17.peg

21. Nucleoside-Diphosphate Kinase (ATP:CDP), EC 2.7.4.6
   ATP + CDP <=> ADP + CTP  (cytosol)
   Genes: ECTW09098_RS09685

22. dCTP deaminase, EC 3.5.4.13
   CTP + Water + proton => Ammonium + UTP  (cytosol)
   Genes: ECTW09098_RS12465

23. CTP Synthase (NH3), EC 6.3.4.2
   ATP + Ammonium + UTP => ADP + CTP + 2 proton + hydrogenphosphate  (cytosol)
   Genes: ECTW09098_RS08535

24. ribonucleoside-triphosphate reductase (CTP), EC 1.17.4.2
   CTP + Reduced thioredoxin => dCTP + Water + Oxidized thioredoxin  (cytosol)
   Genes: ECTW09098_RS00975

25. adenylate kinase (dCTP)
   AMP + dCTP <=> ADP + dCDP  (cytosol)
   Genes: 1005519.3.686_17.peg

26. Cytidylate Kinase (dCMP), EC 2.7.4.13, 2.7.4.14, 2.7.4.25
   ATP + dCMP <=> ADP + dCDP  (cytosol)
   Genes: ECTW09098_RS20115

27. Nucleoside-Diphosphate Kinase (ATP:dCDP), EC 2.7.4.6
   ATP + dCDP <=> ADP + dCTP  (cytosol)
   Genes: ECTW09098_RS09685

28. dCTP deaminase, EC 3.5.4.13
   dCTP + Water + proton => dUTP + Ammonium  (cytosol)
   Genes: ECTW09098_RS12465

29. adenylate kinase (dUTP)
   AMP + dUTP <=> ADP + dUDP  (cytosol)
   Genes: 1005519.3.686_17.peg

30. Nucleoside-Diphosphate Kinase (ATP:dUDP), EC 2.7.4.6
   ATP + dUDP <=> ADP + dUTP  (cytosol)
   Genes: ECTW09098_RS09685

31. UTPcytidine 5-phosphotransferase, EC 2.7.1.48
   Cytidine + UTP => CMP + proton + UDP  (cytosol)
   Genes: ECTW09098_RS12460

32. Nucleoside-Diphosphate Kinase (ATP:UDP), EC 2.7.4.6
   ATP + UDP <=> ADP + UTP  (cytosol)
   Genes: 1005519.3.3335_16.peg

33. ribonucleoside-triphosphate reductase (UTP), EC 1.17.4.2
   Reduced thioredoxin + UTP => dUTP + Water + Oxidized thioredoxin  (cytosol)
   Genes: ECTW09098_RS00975

34. Uridine triphosphate:AMP phosphotransferase, EC 2.7.4.10
   AMP + UTP <=> ADP + UDP  (cytosol)
   Genes: 1005519.3.686_17.peg

35. Ribonucleoside-Diphosphate Reductase (CDP), EC 1.17.4.1
   CDP + Reduced thioredoxin => dCDP + Water + Oxidized thioredoxin  (cytosol)
   Genes: ECTW09098_RS11325 or (ECTW09098_RS09040 and ECTW09098_RS09045 and ECTW09098_RS09050) or ECTW09098_RS11330

36. Deoxyguanylate Kinase (dGMP:ATP), EC 2.7.4.12, 2.7.4.13, 2.7.4.8
   ATP + dGMP <=> ADP + dGDP  (cytosol)
   Genes: ECTW09098_RS04140 or ECTW09098_RS01665

37. adenylate kinase (dGTP)
   AMP + dGTP <=> ADP + dGDP  (cytosol)
   Genes: 1005519.3.686_17.peg

38. Nucleoside-Diphosphate Kinase (ATP:dGDP), EC 2.7.4.6
   ATP + dGDP <=> ADP + dGTP  (cytosol)
   Genes: ECTW09098_RS09685

39. Deoxyuridine Kinase (ATP:Deoxyuridine), EC 2.7.1.145, 2.7.1.21
   ATP + Deoxyuridine => ADP + dUMP + proton  (cytosol)
   Genes: ECTW09098_RS17165

40. Thymidylate Synthase, EC 2.1.1.45
   dUMP + 5,10-Methylenetetrahydrofolate => 7,8-Dihydrofolate + dTMP  (cytosol)
   Genes: 1005519.3.3637_20.peg

41. DTMP Kinase, EC 2.7.4.12, 2.7.4.13, 2.7.4.9
   ATP + dTMP => ADP + dTDP  (cytosol)
   Genes: ECTW09098_RS18325

42. adenylate kinase (dTTP)
   AMP + dTTP <=> ADP + dTDP  (cytosol)
   Genes: 1005519.3.686_17.peg

43. Nucleoside-Diphosphate Kinase (ATP:dTDP), EC 2.7.4.6
   ATP + dTDP <=> ADP + dTTP  (cytosol)
   Genes: ECTW09098_RS09685

44. Deoxyuridine Phosphorylase, EC 2.4.2.1, 2.4.2.2, 2.4.2.3, 2.4.2.4
   Deoxyuridine + hydrogenphosphate <=> 2-Deoxy-D-ribose 1-phosphate + uracil  (cytosol)
   Genes: ECTW09098_RS25015

45. guanosine-5-triphosphate,3-diphosphate diphosphatase, EC 3.6.1.40
   Guanosine 3-diphosphate 5-triphosphate + Water => proton + hydrogenphosphate + Guanosine 3,5-bis(diphosphate)  (cytosol)
   Genes: ECTW09098_RS03320

46. guanosine-3,5-bis(diphosphate) 3-diphosphatase, EC 3.1.7.2
   Water + Guanosine 3,5-bis(diphosphate) => GDP + Diphosphate  (cytosol)
   Genes: ECTW09098_RS04130 or ECTW09098_RS08515

47. Inosine hydrolase, EC 3.2.2.8
   Water + Inosine => Hypoxanthine + D-ribose  (cytosol)
   Genes: ECTW09098_RS11635 or ECTW09098_RS24790

48. Nucleoside-Diphosphate Kinase (ATP:GDP), EC 2.7.4.6
   ATP + GDP <=> ADP + GTP  (cytosol)
   Genes: ECTW09098_RS09685

49. 5-Nucleotidase (dAMP), EC 3.1.3.5, 3.1.3.89
   dAMP(2-) + Water => 2-deoxyadenosine + hydrogenphosphate  (cytosol)
   Genes: ECTW09098_RS22385

50. Deoxyadenosine Deaminase, EC 3.5.4.4
   2-deoxyadenosine + Water + proton => Deoxyinosine + Ammonium  (cytosol)
   Genes: ECTW09098_RS14830

51. 5-Nucleotidase (AMP), EC 3.1.3.5
   AMP + Water => Adenosine + hydrogenphosphate  (cytosol)
   Genes: ECTW09098_RS22385

52. 5-Nucleotidase (dGMP), EC 3.1.3.5, 3.1.3.89
   dGMP + Water => Deoxyguanosine + hydrogenphosphate  (cytosol)
   Genes: ECTW09098_RS22385

53. Ribonucleoside-Diphosphate Reductase (ADP), EC 1.17.4.1
   ADP + Reduced thioredoxin => dADP + Water + Oxidized thioredoxin  (cytosol)
   Genes: ECTW09098_RS11325 or (ECTW09098_RS09040 and ECTW09098_RS09050 and ECTW09098_RS09045) or ECTW09098_RS11330

54. adenylate kinase (dATP)
   AMP + dATP <=> ADP + dADP  (cytosol)
   Genes: 1005519.3.686_17.peg

55. guanylate kinase (GMPdATP), EC 2.7.4.8
   dATP + GMP <=> dADP + GDP  (cytosol)
   Genes: ECTW09098_RS01665 or ECTW09098_RS04140

56. Nucleoside-Diphosphate Kinase (ATP:dADP), EC 2.7.4.6
   ATP + dADP <=> ADP + dATP  (cytosol)
   Genes: ECTW09098_RS09685

57. ATP:AMP Phosphotransferase Ec:2.7.4.11
   ATP + dAMP(2-) <=> ADP + dADP  (cytosol)
   Genes: ECTW09098_RS22415

58. Ribonucleoside-Diphosphate Reductase (GDP), EC 1.17.4.1
   GDP + Reduced thioredoxin => dGDP + Water + Oxidized thioredoxin  (cytosol)
   Genes: ECTW09098_RS11325 or (ECTW09098_RS09045 and ECTW09098_RS09050 and ECTW09098_RS09040) or ECTW09098_RS11330

59. Ribonucleoside-Diphosphate Reductase (UDP), EC 1.17.4.1
   Reduced thioredoxin + UDP => dUDP + Water + Oxidized thioredoxin  (cytosol)
   Genes: ECTW09098_RS11325 or (ECTW09098_RS09040 and ECTW09098_RS09045 and ECTW09098_RS09050) or ECTW09098_RS11330

60. ribonucleoside-triphosphate reductase (ATP), EC 1.17.4.2
   ATP + Reduced thioredoxin => dATP + Water + Oxidized thioredoxin  (cytosol)
   Genes: ECTW09098_RS00975

61. ribonucleoside-triphosphate reductase (GTP), EC 1.17.4.2
   GTP + Reduced thioredoxin => dGTP + Water + Oxidized thioredoxin  (cytosol)
   Genes: ECTW09098_RS00975

62. Sulfate Adenylyltransferase, EC 2.7.7.4
   ATP + proton + sulfate => 5-adenylyl sulfate(2-) + Diphosphate  (cytosol)
   Genes: 1005519.3.3553_9.peg or 1005519.3.3554_10.peg

63. Adenylyl-Sulfate Kinase, EC 2.7.1.25
   5-adenylyl sulfate(2-) + ATP => ADP + proton + Phosphoadenosine phosphosulfate  (cytosol)
   Genes: 1005519.3.3552.peg

64. Thymidine Kinase (ATP:Thymidine), EC 2.7.1.145, 2.7.1.21
   ATP + Thymidine => ADP + dTMP + proton  (cytosol)
   Genes: ECTW09098_RS17165

65. UMP Kinase, EC 2.7.4.14, 2.7.4.22, 2.7.4.4
   ATP + UMP <=> ADP + UDP  (cytosol)

66. Adenylosuccinate Synthase, EC 6.3.4.4
   L-aspartate + GTP + IMP => N6-(1,2-Dicarboxyethyl)-AMP + GDP + 2 proton + hydrogenphosphate  (cytosol)
   Genes: 1005519.3.5139.peg

67. ITPcytidine 5-phosphotransferase, EC 2.7.4.14
   Cytidine + ITP(3-) => CMP + proton + IDP(3-)  (cytosol)
   Genes: ECTW09098_RS20115

68. Nucleoside-Diphosphate Kinase (ATP:IDP), EC 2.7.4.6
   ATP + IDP(3-) <=> ADP + ITP(3-)  (cytosol)
   Genes: ECTW09098_RS09685

69. Guanylate Kinase (GMP:ATP), EC 2.7.4.8
   ATP + GMP <=> ADP + GDP  (cytosol)
   Genes: ECTW09098_RS01665 or ECTW09098_RS04140

70. GMP Reductase, EC 1.7.1.7
   GMP + 2 proton + Nicotinamide adenine dinucleotide phosphate - reduced => IMP + Nicotinamide adenine dinucleotide phosphate + Ammonium  (cytosol)
   Genes: 1005519.3.262.peg

71. IMP Dehydrogenase, EC 1.1.1.205
   Water + IMP + Nicotinamide adenine dinucleotide => proton + Nicotinamide adenine dinucleotide - reduced + Xanthosine 5-phosphate  (cytosol)
   Genes: 1005519.3.3324_19.peg

72. GMP Synthase, EC 6.3.5.2
   ATP + L-glutamine + Water + Xanthosine 5-phosphate => AMP + L-glutamate + GMP + 2 proton + Diphosphate  (cytosol)
   Genes: 1005519.3.3325_17.peg

73. 5-Nucleotidase (GMP), EC 3.1.3.5
   GMP + Water => Guanosine + hydrogenphosphate  (cytosol)
   Genes: ECTW09098_RS22385

74. Guanosine ribohydrolase, EC 3.2.2.1
   Guanosine + Water => Guanine + D-ribose  (cytosol)
   Genes: ECTW09098_RS11635 or ECTW09098_RS24790

75. guanosine kinase, EC 2.7.1.73
   ATP + Guanosine => ADP + GMP + proton  (cytosol)
   Genes: ECTW09098_RS22400

76. 5-Nucleotidase (XMP), EC 3.1.3.5
   Water + Xanthosine 5-phosphate => hydrogenphosphate + xanthosine  (cytosol)
   Genes: ECTW09098_RS22385

77. Xanthosine hydrolase, EC 3.2.2.8
   Water + xanthosine => D-ribose + Xanthine  (cytosol)
   Genes: ECTW09098_RS24790 or ECTW09098_RS11635

Genes: ECTW09098_RS01085, ECTW09098_RS03840, 1005519.3.686_17.peg, ECTW09098_RS22415, ECTW09098_RS03180, ECTW09098_RS07160, ECTW09098_RS07230, 1005519.3.3552.peg, 1005519.3.5139.peg, ECTW09098_RS12870, ECTW09098_RS24680, ECTW09098_RS01080, ECTW09098_RS08535, ECTW09098_RS12460, ECTW09098_RS20115, ECTW09098_RS14830, ECTW09098_RS12465, ECTW09098_RS04140, ECTW09098_RS01665, ECTW09098_RS18325, ECTW09098_RS17165, ECTW09098_RS25015, 1005519.3.262.peg, 1005519.3.3325_17.peg, ECTW09098_RS11635, ECTW09098_RS24790, ECTW09098_RS22400, ECTW09098_RS03320, ECTW09098_RS23420, ECTW09098_RS08085, ECTW09098_RS08080, ECTW09098_RS08075, 1005519.3.3324_19.peg, ECTW09098_RS09685, 1005519.3.3335_16.peg, ECTW09098_RS22385, ECTW09098_RS04130, ECTW09098_RS08515, ECTW09098_RS11325, ECTW09098_RS09040, ECTW09098_RS09050, ECTW09098_RS09045, ECTW09098_RS11330, ECTW09098_RS00975, 1005519.3.3553_9.peg, 1005519.3.3554_10.peg, 1005519.3.3637_20.peg

Subsystem: Nucleotide interconversion